Phenylalanine, tyrosine and tryptophan biosynthesis in Streptococcus suis (strain BM407)
Subsystem of Path2Models BMID000000141433, a genome-scale metabolic model of Streptococcus suis (strain BM407). It holds 21 reactions and 25 genes.
The model assigns no subsystems; reactions are grouped by the KEGG pathway of their KEGG reaction, so a group may be only a fragment of its pathway. Arrows are two-way because the pipeline did not curate directions.

reaction | equation | compartment | EC | gene rule | PMID
L-tyrosine:2-oxoglutarate aminotransferase | 2-oxoglutarate + L-tyrosine zwitterion <=> 3-(4-hydroxyphenyl)pyruvate + L-glutamate | intracellular | 2.6.1.1, 2.6.1.5, 2.6.1.57, 2.6.1.9 | SSUBM407_RS05665 [SSUBM407_1070] | -
Prephenate:NAD+ oxidoreductase(decarboxylating) | prephenate + NAD(+) <=> NADH(2-) + CO(2) + 3-(4-hydroxyphenyl)pyruvate | intracellular | 1.3.1.12, 1.3.1.43, 1.3.1.52 | SSUBM407_RS03720 [SSUBM407_0691] or MetaCyc_GJD0_755_MONOMER | -
Prephenate:NADP+ oxidoreductase(decarboxylating) | CO(2) + 3-(4-hydroxyphenyl)pyruvate + NADPH <=> NADP(+) + prephenate | intracellular | 1.3.1.13, 1.3.1.43 | SSUBM407_RS03720 [SSUBM407_0691] | -
Shikimate:NADP+ 3-oxidoreductase | H(+) + NADPH + 3-Dehydroshikimate <=> NADP(+) + shikimate | intracellular | 1.1.1.25, 1.1.1.282 | SSUBM407_RS03765 [SSUBM407_0701] or MetaCyc_GJD0_765_MONOMER | -
ATP:shikimate 3-phosphotransferase | H(+) + 3-phosphoshikimate + ADP <=> ATP + shikimate | intracellular | 2.7.1.71 | SSUBM407_RS06640 [SSUBM407_1263] or MetaCyc_GJD0_1337_MONOMER | -
Shikimate:pyrroloquinoline-quinone 3-oxidoreductase | 3-Dehydroshikimate + pyrroloquinoline quinol(3-) <=> pyrroloquinoline quinone + shikimate | intracellular | 1.1.5.8, 1.1.99.25 | SSUBM407_RS03765 [SSUBM407_0701] | -
shikimate:NAD+ 3-oxidoreductase | H(+) + NADH(2-) + 3-Dehydroshikimate <=> shikimate + NAD(+) | intracellular | 1.1.1.-, 1.1.1.25, 1.1.1.282 | SSUBM407_RS03765 [SSUBM407_0701] | -
L-phenylalanine:NAD+ oxidoreductase (deaminating) | H2O + NAD(+) + L-phenylalanine <=> H(+) + NADH(2-) + NH4(+) + keto-phenylpyruvate | intracellular | 1.4.1.20, 1.4.1.9 | SSUBM407_RS05665 [SSUBM407_1070] | -
L-Phenylalanine:oxygen oxidoreductase (deaminating) | H2O + dioxygen + L-phenylalanine <=> NH4(+) + keto-phenylpyruvate + hydrogen peroxide | intracellular | 1.4.3.2 | SSUBM407_RS05665 [SSUBM407_1070] | -
L-Tyrosine:oxygen oxidoreductase (deaminating) | H(+) + H2O + dioxygen + L-tyrosine zwitterion <=> H(+) + NH4(+) + 3-(4-hydroxyphenyl)pyruvate + hydrogen peroxide | intracellular | 1.4.3.2 | SSUBM407_RS05665 [SSUBM407_1070] | -
L-tyrosine:pyruvate aminotransferase | pyruvate + L-tyrosine zwitterion <=> 3-(4-hydroxyphenyl)pyruvate + L-alanine zwitterion | intracellular | 2.6.1.58 | SSUBM407_RS05665 [SSUBM407_1070] | -
L-phenylalanine:pyruvate aminotransferase | pyruvate + L-phenylalanine <=> keto-phenylpyruvate + L-alanine zwitterion | intracellular | 2.6.1.58 | SSUBM407_RS05665 [SSUBM407_1070] | -
L-Phenylalanine:2-oxoglutarate aminotransferase | 2-oxoglutarate + L-phenylalanine <=> keto-phenylpyruvate + L-glutamate | intracellular | 2.6.1.1, 2.6.1.24, 2.6.1.42, 2.6.1.5, 2.6.1.57, 2.6.1.58, 2.6.1.60, 2.6.1.7, 2.6.1.9 | SSUBM407_RS05665 [SSUBM407_1070] or MetaCyc_GJD0_1326_MONOMER or MetaCyc_GJD0_41_MONOMER | -
prephenate hydro-lyase (decarboxylating; phenylpyruvate-forming) | H(+) + prephenate <=> CO(2) + H2O + keto-phenylpyruvate | intracellular | 1.3.1.12, 4.2.1.51, 4.2.1.91 | pheA [SSUBM407_1262] or MetaCyc_GJD0_1336_MONOMER | -
L-arogenate hydro-lyase (decarboxylating; L-phenylalanine-forming) | H(+) + L-arogenate(1-) <=> CO(2) + H2O + L-phenylalanine | intracellular | 4.2.1.51, 4.2.1.91 | pheA [SSUBM407_1262] | -
Chorismate pyruvatemutase | chorismate(2-) <=> prephenate | intracellular | 5.4.99.5 | SSUBM407_RS07455 [SSUBM407_1430] or MetaCyc_GJD0_1507_MONOMER | -
Phosphoenolpyruvate:D-erythrose-4-phosphate C-(1-carboxyvinyl)transferase (phosphate hydrolysing, 2-carboxy-2-oxoethyl-forming) | H2O + D-erythrose 4-phosphate(2-) + phosphoenolpyruvate <=> 7-phospho-2-dehydro-3-deoxy-D-arabino-heptonate + phosphate | intracellular | 2.5.1.54, 4.1.2.15 | SSUBM407_RS03770 [SSUBM407_0702] or SSUBM407_RS03775 [SSUBM407_0703] or MetaCyc_GJD0_766_MONOMER or MetaCyc_GJD0_767_MONOMER | -
2-Dehydro-3-deoxy-D-arabino-heptonate 7-phosphate phosphate-lyase (cyclyzing) | (-)-3-dehydroquinate + phosphate <=> 7-phospho-2-dehydro-3-deoxy-D-arabino-heptonate | intracellular | 4.2.3.4, 4.6.1.3 | aroB [SSUBM407_0700] or MetaCyc_GJD0_764_MONOMER | -
5-O-(1-Carboxyvinyl)-3-phosphoshikimate phosphate-lyase (chorismate-forming) | chorismate(2-) + phosphate <=> 5-O-(1-carboxylatovinyl)-3-phosphonatoshikimate | intracellular | 4.2.3.5 | aroC [SSUBM407_0690] or MetaCyc_GJD0_754_MONOMER | -
Phosphoenolpyruvate:3-phosphoshikimate 5-O-(1-carboxyvinyl)-transferase | 3-phosphoshikimate + phosphoenolpyruvate <=> 5-O-(1-carboxylatovinyl)-3-phosphonatoshikimate + phosphate | intracellular | 2.5.1.19 | aroA [SSUBM407_1264] or MetaCyc_GJD0_1338_MONOMER | -
3-Dehydroquinate hydro-lyase | H2O + 3-Dehydroshikimate <=> (-)-3-dehydroquinate | intracellular | 4.2.1.10 | aroD [SSUBM407_0689] or MetaCyc_GJD0_753_MONOMER | -